One subsystem of 28135.5 (emmamglass/PATHGENN), a genome-scale metabolic model of Segatella oris: 9 reactions and 11 genes.
The model file names no subsystems; reactions are grouped by the subsystem or pathway that their identifiers have in BiGG, VMH, KEGG or MetaCyc, so a group may be only a fragment of its pathway.
The model names genes by KEGG entries, such as poc:NCTC13071_01115. These are probably homologs, not this organism's own genes.

1. Glyoxalase Ii, EC 3.1.2.6
   (R)-S-Lactoylglutathione + H2O <-> GSH + D-Lactate + H+  (cytosol)
   Genes: poc:NCTC13071_01115 or vil:CFK37_14110

2. Malate Dehydrogenase (Oxaloacetate Decarboxylating) (Nadp+), EC 1.1.1.40
   NADP + L-Malate <-> NADPH + CO2 + Pyruvate  (cytosol)
   Genes: poc:NCTC13071_01570

3. Ppdk, EC 2.7.9.1
   ATP + Phosphate + Pyruvate -> AMP + PPi + Phosphoenolpyruvate + 2 H+  (cytosol)
   Genes: poc:NCTC13071_01498

4. NTP:pyruvate O2-phosphotransferase, EC 2.7.1.40
   NTP + Pyruvate <-> NDP + Phosphoenolpyruvate + H+  (cytosol)
   Genes: mlp:MLM_2537 or poc:NCTC13071_01636

5. Pyruvate Formate Lyase, EC 2.3.1.54
   CoA + Pyruvate <-> Acetyl-CoA + Formate  (cytosol)
   Genes: poc:NCTC13071_00962

6. Acetyl-CoA hydrolase, EC 3.1.2.1
   H2O + Acetyl-CoA -> CoA + Acetate + H+  (cytosol)
   Genes: dat:HRM2_15970

7. ATP:acetate adenylyltransferase, EC 6.2.1.1
   ATP + Acetate -> Acetyl adenylate + PPi  (cytosol)
   Genes: rch:RUM_09930 or poc:NCTC13071_02536

8. Acetyl Adenylate:Coa Acetyltransferase, EC 6.2.1.1
   CoA + Acetyl adenylate <-> AMP + Acetyl-CoA + H+  (cytosol)
   Genes: rch:RUM_09930 or poc:NCTC13071_02536

9. ATP:pyruvate, water phosphotransferase, EC 2.7.9.2
   H2O + ATP + Pyruvate -> Phosphate + AMP + Phosphoenolpyruvate + 3 H+  (cytosol)
   Genes: tte:TTE0164

Subsystem: Pyruvate metabolism